# Methane metabolism - Stutzerimonas stutzeri DSM 4166
KEGG pathway psr00680
Organism: Stutzerimonas stutzeri DSM 4166 (Prokaryotes > Bacteria > other Gammaproteobacteria > Stutzerimonas)
Projected from a reference pathway through KEGG orthologs, so not all of it need apply to this organism.
Class: Metabolism > Energy metabolism

[Serine biosynthesis, glycerate-3P => serine (module M00020, complete in this genome)]
1. 3-Phospho-D-glycerate => 3-Phosphonooxypyruvate. 3-Phospho-D-glycerate + NAD+ <=> 3-Phosphonooxypyruvate + NADH + H+ (R01513, EC 1.1.1.95). Catalysed by D-3-phosphoglycerate dehydrogenase / 2-oxoglutarate reductase: serA (PSTAA_0451).
2. 3-Phosphonooxypyruvate => O-Phospho-L-serine. O-Phospho-L-serine + 2-Oxoglutarate <=> 3-Phosphonooxypyruvate + L-Glutamate (R04173, EC 2.6.1.52). Catalysed by phosphoserine aminotransferase: serC (PSTAA_2368), PSTAA_2099.
3. O-Phospho-L-serine => L-Serine. O-Phospho-L-serine + H2O <=> L-Serine + Orthophosphate (R00582, EC 3.1.3.3). Catalysed by phosphoserine phosphatase: serB (PSTAA_3887); phosphoserine / homoserine phosphotransferase: thrH (PSTAA_2059).

[Formaldehyde assimilation, serine pathway (module M00346, partly present)]
1. Glycine => L-Serine. 5,10-Methylenetetrahydrofolate + Glycine + H2O <=> Tetrahydrofolate + L-Serine (R00945, EC 2.1.2.1). Catalysed by glycine hydroxymethyltransferase: glyA (PSTAA_0902).
2. L-Serine => Hydroxypyruvate. Reaction R00588. No gene is listed for this step.
3. Hydroxypyruvate => D-Glycerate. D-Glycerate + NAD+ <=> Hydroxypyruvate + NADH + H+ (R01388, EC 1.1.1.29). Catalysed by glycerate dehydrogenase: hprA (PSTAA_1078).
4. D-Glycerate => 2-Phospho-D-glycerate. D-Glycerate + ATP <=> 2-Phospho-D-glycerate + ADP (R08572, EC 2.7.1.165). Catalysed by glycerate 2-kinase: PSTAA_3282.
5. 2-Phospho-D-glycerate <=> Phosphoenolpyruvate. 2-Phospho-D-glycerate <=> Phosphoenolpyruvate + H2O (R00658, EC 4.2.1.11). Catalysed by enolase 1/2/3: eno (PSTAA_1580).
6. Phosphoenolpyruvate => Oxaloacetate. Orthophosphate + Oxaloacetate <=> H2O + Phosphoenolpyruvate + CO2 (R00345, EC 4.1.1.31). Catalysed by phosphoenolpyruvate carboxylase: ppc (PSTAA_2867).
7. Oxaloacetate => (S)-Malate. Reaction R00342. No gene is listed for this step.
8. (S)-Malate => L-Malyl-CoA. Reaction R01256. No gene is listed for this step.
9. L-Malyl-CoA => Glyoxylate. Reaction R00473. No gene is listed for this step.
10. Glyoxylate => Glycine. Reaction R00588. No gene is listed for this step.

[Formaldehyde assimilation, xylulose monophosphate pathway (module M00344, partly present)]
1. Formaldehyde => Glycerone. Reaction R01440. No gene is listed for this step.
2. Glycerone => Glycerone phosphate. Reaction R01011. No gene is listed for this step.
3. Glycerone phosphate <=> D-Fructose 1,6-bisphosphate. D-Fructose 1,6-bisphosphate <=> Glycerone phosphate + D-Glyceraldehyde 3-phosphate (R01068, EC 4.1.2.13). Catalysed by fructose-bisphosphate aldolase, class II: fda (PSTAA_4066).
4. D-Fructose 1,6-bisphosphate => D-Fructose 6-phosphate. D-Fructose 1,6-bisphosphate + H2O <=> D-Fructose 6-phosphate + Orthophosphate (R00762, EC 3.1.3.11). Catalysed by fructose-1,6-bisphosphatase I: fbp (PSTAA_0377).

[Further reactions]
- Acetate <=> Acetyl phosphate. ATP + Acetate <=> ADP + Acetyl phosphate (R00315, EC 2.7.2.1). Catalysed by acetate kinase: PSTAA_1088.
- Acetyl phosphate <=> Acetyl-CoA. Acetyl-CoA + Orthophosphate <=> CoA + Acetyl phosphate (R00230, EC 2.3.1.8). Catalysed by phosphate acetyltransferase: pta (PSTAA_1087).
- Acetate <=> Acetyl-CoA. ATP + Acetate + CoA <=> AMP + Diphosphate + Acetyl-CoA (R00235, EC 6.2.1.1). Catalysed by acetyl-CoA synthetase: acsA (PSTAA_1737).
- D-Fructose 6-phosphate => D-Fructose 1,6-bisphosphate. ATP + D-Fructose 6-phosphate <=> ADP + D-Fructose 1,6-bisphosphate (R00756, EC 2.7.1.11). Catalysed by 6-phosphofructokinase 2: PSTAA_2513.
- L-Serine => 5,10-Methylenetetrahydromethanopterin. L-Serine + 5,6,7,8-Tetrahydromethanopterin <=> 5,10-Methylenetetrahydromethanopterin + Glycine + H2O (R09099, EC 2.1.2.1). Catalysed by glycine hydroxymethyltransferase: glyA.
- 2-Phospho-D-glycerate <=> 3-Phospho-D-glycerate (R01518, EC 5.4.2.12). Catalysed by 2,3-bisphosphoglycerate-independent phosphoglycerate mutase: gpmA (PSTAA_4232).
- Formate => CO2. Formate + NAD+ <=> H+ + CO2 + NADH (R00519, EC 1.17.1.9). Catalysed by formate dehydrogenase major subunit: PSTAA_2190, fdxG (PSTAA_2191), PSTAA_0229, PSTAA_0230; formate dehydrogenase iron-sulfur subunit: fdnH-2 (PSTAA_2189), fdnH-1 (PSTAA_0228); formate dehydrogenase subunit gamma: fdnI-2 (PSTAA_2188), fdnI-1 (PSTAA_0227).
- Pyruvate => Phosphoenolpyruvate. ATP + Pyruvate + H2O <=> AMP + Phosphoenolpyruvate + Orthophosphate (R00199, EC 2.7.9.2). Catalysed by pyruvate, water dikinase: ppsA (PSTAA_2070).
- Coenzyme F420 => Reduced coenzyme F420. Coenzyme F420 + Hydrogen <=> Reduced coenzyme F420 (R03025, EC 1.12.98.1). Catalysed by coenzyme F420 hydrogenase subunit beta: PSTAA_2604.
- S-(Hydroxymethyl)glutathione => S-Formylglutathione. S-(Hydroxymethyl)glutathione + NAD+ <=> S-Formylglutathione + NADH + H+ (R06983, EC 1.1.1.284). Catalysed by S-(hydroxymethyl)glutathione dehydrogenase / alcohol dehydrogenase: adhC (PSTAA_1587).
- S-Formylglutathione => Formate. S-Formylglutathione + H2O <=> Formate + Glutathione (R00527, EC 3.1.2.12). Catalysed by S-formylglutathione hydrolase: PSTAA_1588.

[Modules complete in this genome]
- Serine biosynthesis, glycerate-3P => serine (M00020)
